# Degradation of aromatic compounds - Gracilinanus agilis (agile gracile opossum)
KEGG pathway gas01220
Organism: Gracilinanus agilis (agile gracile opossum) (Eukaryotes > Animals > Mammals > Didelphimorphia)
The steps and any description are KEGG's general ones. This genome's genes are matched to them by orthology.
Class: Pathway map

## Reactions
epsilon-Caprolactone => 6-Hydroxyhexanoic acid. epsilon-Caprolactone + H2O <=> 6-Hydroxyhexanoic acid (R03751, EC 3.1.1.17). Catalysed by gluconolactonase: 123239709, 123239710.
6-Hydroxyhexanoic acid => Adipate semialdehyde. 6-Hydroxyhexanoic acid + NADP+ <=> Adipate semialdehyde + NADPH + H+ (R05231, EC 1.1.1.2). Catalysed by alcohol dehydrogenase (NADP+): AKR1A1 (123247837).
1-Hydroxymethylnaphthalene => 1-Naphthaldehyde. 1-Hydroxymethylnaphthalene + NAD+ <=> 1-Naphthaldehyde + NADH + H+ (R06917, EC 1.1.1.1). Catalysed by S-(hydroxymethyl)glutathione dehydrogenase / alcohol dehydrogenase: 123251100.
(2-Naphthyl)methanol => 2-Naphthaldehyde. (2-Naphthyl)methanol + NAD+ <=> 2-Naphthaldehyde + NADH + H+ (R06927, EC 1.1.1.1). Catalysed by S-(hydroxymethyl)glutathione dehydrogenase / alcohol dehydrogenase: 123251100.
